One subsystem of Leptolyngbya_sp.O-77 (paromita98/RECONSTRUCTION-OF-GENOME-SCALE-METABOLIC-MODEL), a genome-scale metabolic model of an organism or community that the file does not name: 31 reactions and 4 genes.

1. NAD+ phosphohydrolase, EC 3.6.1.23, 3.6.1.9, 3.6.1.19
   H2O + NAD → 2 H+ + AMP + Nicotinamide ribonucleotide  (cytosol)
   Genes: NZ_AP017367_1_2453123_2452545

2. ATP:2'-deoxy-5-hydroxymethylcytidine-5'-diphosphate phosphotransferase, EC 2.7.4.6
   ATP + 2'-Deoxy-5-hydroxymethylcytidine-5'-diphosphate ⇌ ADP + 2'-Deoxy-5-hydroxymethylcytidine-5'-triphosphate  (cytosol)
   Genes: NZ_AP017367_1_3969967_3969521

3. ATP:UDP phosphotransferase, EC 2.7.4.6
   ATP + UDP ⇌ ADP + UTP  (cytosol)
   Genes: NZ_AP017367_1_3969967_3969521

4. Uridine triphosphate pyrophosphohydrolase, EC 3.6.1.23, 3.6.1.9, 3.6.1.19
   H2O + UTP → PPi + 2 H+ + UMP  (cytosol)
   Genes: NZ_AP017367_1_2453123_2452545

5. FAD nucleotidohydrolase, EC 3.6.1.23, 3.6.1.9, 3.6.1.19
   H2O + FAD → 2 H+ + AMP + FMN  (cytosol)
   Genes: NZ_AP017367_1_2453123_2452545

6. UDP-glucose glucophosphohydrolase, EC 3.6.1.23, 3.6.1.9, 3.6.1.19
   H2O + UDP-glucose → 2 H+ + UMP + Glucose-1-phosphate  (cytosol)
   Genes: NZ_AP017367_1_2453123_2452545

7. ATP:GDP phosphotransferase, EC 2.7.4.6
   ATP + GDP ⇌ ADP + GTP  (cytosol)
   Genes: NZ_AP017367_1_3969967_3969521

8. ATP:nucleoside-diphosphate phosphotransferase, EC 2.7.4.6
   ATP + NDP ⇌ ADP + NTP  (cytosol)
   Genes: NZ_AP017367_1_3969967_3969521

9. GTP diphosphohydrolase (diphosphate-forming), EC 3.6.1.23, 3.6.1.9, 3.6.1.19
   H2O + GTP → PPi + 2 H+ + GMP  (cytosol)
   Genes: NZ_AP017367_1_2453123_2452545

10. ATP:GMP phosphotransferase, EC 2.7.4.8
   H+ + ATP + GMP ⇌ ADP + GDP  (cytosol)
   Genes: NZ_AP017367_1_2906048_2906590

11. 3'-phosphoadenylyl-sulfate sulfohydrolase, EC 3.6.1.23, 3.6.1.9, 3.6.1.19
   H2O + 3-phosphoadenylylsulfate → 2 H+ + Adenosine 3-5-bisphosphate + Sulfate  (cytosol)
   Genes: NZ_AP017367_1_2453123_2452545

12. ATP:CDP phosphotransferase, EC 2.7.4.6
   ATP + CDP ⇌ ADP + CTP  (cytosol)
   Genes: NZ_AP017367_1_3969967_3969521

13. ATP:IDP phosphotransferase, EC 2.7.4.6
   ATP + IDP ⇌ ADP + ITP  (cytosol)
   Genes: NZ_AP017367_1_3969967_3969521

14. Inosine 5'-triphosphate pyrophosphohydrolase, EC 3.6.1.23, 3.6.1.9, 3.6.1.19
   H2O + ITP → PPi + 2 H+ + IMP  (cytosol)
   Genes: NZ_AP017367_1_2453123_2452545

15. N6-(1,2-dicarboxyethyl)AMP AMP-lyase (fumarate-forming), EC 4.3.2.2
   Adenylosuccinate ⇌ AMP + Fumarate  (cytosol)
   Genes: NZ_AP017367_1_4477115_4478398

16. 1-(5'-Phosphoribosyl)-5-amino-4-(N-succinocarboxamide)-imidazole AMP-lyase, EC 4.3.2.2
   SAICAR ⇌ H+ + Fumarate + AICAR  (cytosol)
   Genes: NZ_AP017367_1_4477115_4478398

17. ATP:dADP phosphotransferase, EC 2.7.4.6
   ATP + dADP ⇌ ADP + dATP  (cytosol)
   Genes: NZ_AP017367_1_3969967_3969521

18. ATP:dTDP phosphotransferase, EC 2.7.4.6
   ATP + dTDP ⇌ ADP + TTP  (cytosol)
   Genes: NZ_AP017367_1_3969967_3969521

19. ATP:dCDP phosphotransferase, EC 2.7.4.6
   ATP + dCDP ⇌ ADP + dCTP  (cytosol)
   Genes: NZ_AP017367_1_3969967_3969521

20. ATP:dUDP phosphotransferase, EC 2.7.4.6
   ATP + dUDP ⇌ ADP + dUTP  (cytosol)
   Genes: NZ_AP017367_1_3969967_3969521

21. dUTP nucleotidohydrolase, EC 3.6.1.23, 3.6.1.9, 3.6.1.19
   H2O + dUTP → PPi + 2 H+ + dUMP  (cytosol)
   Genes: NZ_AP017367_1_2453123_2452545

22. XTP pyrophosphohydrolase, EC 3.6.1.23, 3.6.1.9, 3.6.1.19
   H2O + XTP → PPi + 2 H+ + XMP  (cytosol)
   Genes: NZ_AP017367_1_2453123_2452545

23. Deamino-NAD+ nucleotidohydrolase, EC 3.6.1.23, 3.6.1.9, 3.6.1.19
   H2O + Deamido-NAD → 2 H+ + AMP + Nicotinate ribonucleotide  (cytosol)
   Genes: NZ_AP017367_1_2453123_2452545

24. Dephospho-CoA nucleotidohydrolase, EC 3.6.1.23, 3.6.1.9, 3.6.1.19
   H2O + Dephospho-CoA → 2 H+ + AMP + Phosphopantetheine  (cytosol)
   Genes: NZ_AP017367_1_2453123_2452545

25. ATP:dIDP phosphotransferase, EC 2.7.4.6
   ATP + dIDP ⇌ ADP + dITP  (cytosol)
   Genes: NZ_AP017367_1_3969967_3969521

26. 2'-Deoxyinosine-5'-triphosphate pyrophosphohydrolase, EC 3.6.1.23, 3.6.1.9, 3.6.1.19
   H2O + dITP → PPi + 2 H+ + dIMP  (cytosol)
   Genes: NZ_AP017367_1_2453123_2452545

27. Dinucleotide nucleotidohydrolase, EC 3.6.1.23, 3.6.1.9, 3.6.1.19
   H2O + Dinucleotide → 2 Mononucleotide  (cytosol)
   Genes: NZ_AP017367_1_2453123_2452545

28. inosine triphosphate pyrophosphatase, EC 3.6.1.23, 3.6.1.9, 3.6.1.19
   H2O + 6-Thioinosine-5'-triphosphate → PPi + H+ + 6-Thioinosine 5'-monophosphate  (cytosol)
   Genes: NZ_AP017367_1_2453123_2452545

29. 2'-Deoxyguanosine 5'-triphosphate diphosphohydrolase, EC 3.6.1.23, 3.6.1.9, 3.6.1.19
   H2O + dGTP → PPi + 2 H+ + dGMP  (cytosol)
   Genes: NZ_AP017367_1_2453123_2452545

30. ATP:(d)GMP phosphotransferase, EC 2.7.4.8
   H+ + ATP + dGMP ⇌ ADP + dGDP  (cytosol)
   Genes: NZ_AP017367_1_2906048_2906590

31. ATP:dGDP phosphotransferase, EC 2.7.4.6
   ATP + dGDP ⇌ ADP + dGTP  (cytosol)
   Genes: NZ_AP017367_1_3969967_3969521

Subsystem: dZTP biosynthesis